Alternate Carbon Metabolism in Paenibacillus odorifer
Subsystem of KBase model GCF_000758725.1, a genome-scale metabolic model of Paenibacillus odorifer. It holds 7 reactions and 25 genes.
The model file names no subsystems; reactions are grouped by the subsystem or pathway that their identifiers have in BiGG, VMH, KEGG or MetaCyc, so a group may be only a fragment of its pathway.

- H2O + LACT <-> D-Glucose + Galactose in the cytosol. Lactose galactohydrolase (EC 3.2.1.108, 3.2.1.23), encoded by lacZ [PODO_RS10665] and lacZ [PODO_RS06535] and PODO_RS07905 and PODO_RS14330 and PODO_RS07505 and PODO_RS13650 and PODO_RS04245 and PODO_RS16985 and PODO_RS17505 and PODO_RS07610 and PODO_RS26450 and PODO_RS15115 and PODO_RS04255 and PODO_RS07900 and PODO_RS08930 and PODO_RS17100.
- H2O + Maltopentaose <-> D-Glucose + Maltotetraose in the cytosol. Maltodextrin glucosidase (maltopentaose), encoded by PODO_RS08430 and PODO_RS05120 and PODO_RS24280.
- H2O + Maltohexaose <-> D-Glucose + Maltopentaose in the cytosol. Maltodextrin glucosidase (maltohexaose), encoded by PODO_RS08430 and PODO_RS05120 and PODO_RS24280.
- H2O + Maltotetraose <-> D-Glucose + Amylotriose in the cytosol. Maltodextrin glucosidase (maltotetraose), encoded by PODO_RS08430 and PODO_RS05120 and PODO_RS24280.
- H2O + Maltoheptaose <-> D-Glucose + Maltohexaose in the cytosol. Maltodextrin glucosidase (maltoheptaose), encoded by PODO_RS08430 and PODO_RS05120 and PODO_RS24280.
- NAD + D-mannitol-1-phosphate <-> NADH + H+ + D-fructose-6-phosphate in the cytosol. D-Mannitol-1-phosphate:NAD+ 5-oxidoreductase (EC 1.1.1.17), encoded by PODO_RS10650.
- H2O + Arbutin-6P <-> D-glucose-6-phosphate + Quinol in the cytosol. Arbutin 6-phosphate glucohydrolase (EC 3.2.1.86), encoded by PODO_RS14545 and PODO_RS25515 and PODO_RS07045 and PODO_RS01190 and PODO_RS22105 and PODO_RS22035.